Transport, periplasmatic in Citrobacter amalonaticus Y19 (part 2 of 2)
Subsystem of AGORA2 Citrobacter amalonaticus Y19, a genome-scale metabolic model of Citrobacter amalonaticus Y19, version 2.01. It holds 408 reactions.

reaction | equation | compartment | EC | gene rule | PMID
GLYMETtex: Glycyl-L-methionine diffusion extracellular to periplasm | Glycyl-L-methionine [extracellular space] ⇌ Glycyl-L-methionine [periplasm] | several | - | - | -
GLYMETabcpp: Glycyl-L-methionine transport via ABC system, periplasmatic | ATP [cytosol] + Glycyl-L-methionine [periplasm] + H2O [cytosol] → ADP [cytosol] + Glycyl-L-methionine [cytosol] + H+ [cytosol] + phosphate [cytosol] | several | - | - | -
GLYPHEtex: Glycylphenylalanine diffusion extracellular to periplasm | Glycylphenylalanine [extracellular space] ⇌ Glycylphenylalanine [periplasm] | several | - | - | -
GLYPHEabcpp: Glycyl-L-phenylalanine transport via ABC system, periplasmatic | ATP [cytosol] + Glycylphenylalanine [periplasm] + H2O [cytosol] → ADP [cytosol] + Glycylphenylalanine [cytosol] + H+ [cytosol] + phosphate [cytosol] | several | - | - | -
GLYPROtex: Glycylproline diffusion extracellular to periplasm | Glycylproline [extracellular space] ⇌ Glycylproline [periplasm] | several | - | - | -
GLYPROabcpp: Glycyl-L-proline transport via ABC system, periplasmatic | ATP [cytosol] + Glycylproline [periplasm] + H2O [cytosol] → ADP [cytosol] + Glycylproline [cytosol] + H+ [cytosol] + phosphate [cytosol] | several | - | - | -
GLYTYRtex: Glycyl-L-tyrosine diffusion extracellular to periplasm | Glycyl-L-tyrosine [extracellular space] ⇌ Glycyl-L-tyrosine [periplasm] | several | - | - | -
GLYTYRabcpp: Glycyl-L-tyrosine transport via ABC system, periplasmatic | ATP [cytosol] + Glycyl-L-tyrosine [periplasm] + H2O [cytosol] → ADP [cytosol] + Glycyl-L-tyrosine [cytosol] + H+ [cytosol] + phosphate [cytosol] | several | - | - | -
GLYtex: Glycine diffusion extracellular to periplasm | Glycine [extracellular space] ⇌ Glycine [periplasm] | several | - | - | -
GLYt2rpp: Glycine Reversible Transport via Proton Symport, periplasmatic | Glycine [periplasm] + H+ [periplasm] ⇌ Glycine [cytosol] + H+ [cytosol] | several | - | - | -
GSNtex: Guanosine diffusion extracellular to periplasm | Guanosine [extracellular space] ⇌ Guanosine [periplasm] | several | - | - | -
GSNt2rpp: Guanosine Transport in via Proton Symport Reversible, periplasmatic | Guanosine [periplasm] + H+ [periplasm] ⇌ Guanosine [cytosol] + H+ [cytosol] | several | - | - | -
GUAtex: Guanine diffusion extracellular to periplasm | Guanine [extracellular space] ⇌ Guanine [periplasm] | several | - | - | -
GUAt2pp: guanine transport in via proton symport, periplasmatic | Guanine [periplasm] + H+ [periplasm] → Guanine [cytosol] + H+ [cytosol] | several | - | - | -
H2Otex: Water diffusion extracellular to periplasm | H2O [extracellular space] ⇌ H2O [periplasm] | several | - | - | -
H2Otpp: H2O Transport via Diffusion, periplasmatic | H2O [periplasm] ⇌ H2O [cytosol] | several | - | - | -
HDCAtex: Hexadecanoate (n-C16:0) diffusion extracellular to periplasm | Hexadecanoate (n-C16:0) [extracellular space] ⇌ Hexadecanoate (n-C16:0) [periplasm] | several | - | - | -
HDCAt2pp: Hexadecanoate transport via proton symport, periplasmatic | H+ [periplasm] + Hexadecanoate (n-C16:0) [periplasm] → H+ [cytosol] + Hexadecanoate (n-C16:0) [cytosol] | several | - | - | -
HEXStex: hexanesulfonate diffusion extracellular to periplasm | hexanesulfonate [extracellular space] ⇌ hexanesulfonate [periplasm] | several | - | - | -
HEXSabcpp: hexanesulfonate transport via ABC system, periplasmatic | ATP [cytosol] + H2O [cytosol] + hexanesulfonate [periplasm] → ADP [cytosol] + H+ [cytosol] + hexanesulfonate [cytosol] + phosphate [cytosol] | several | - | - | -
HG2abcpp: Mercury (Hg+2) ABC transporter, periplasmatic | ATP [cytosol] + H2O [cytosol] + Hg2+ [cytosol] → ADP [cytosol] + H+ [cytosol] + Hg2+ [periplasm] + phosphate [cytosol] | several | - | - | -
HG2tex: Hg2+ diffusion extracellular to periplasm | Hg2+ [extracellular space] ⇌ Hg2+ [periplasm] | several | - | - | -
HIS_Ltex: L-histidine diffusion extracellular to periplasm | L-histidine [extracellular space] ⇌ L-histidine [periplasm] | several | - | - | -
HISabcpp: L-histidine transport via ABC system, periplasmatic | ATP [cytosol] + H2O [cytosol] + L-histidine [periplasm] → ADP [cytosol] + H+ [cytosol] + L-histidine [cytosol] + phosphate [cytosol] | several | 3.6.3.21 | - | -
HXANtex: Hypoxanthine diffusion extracellular to periplasm | Hypoxanthine [extracellular space] ⇌ Hypoxanthine [periplasm] | several | - | - | -
HYXNtipp: Hypoxanthine transport irreversible, periplasmatic | Hypoxanthine [periplasm] → Hypoxanthine [cytosol] | several | - | - | -
Htex: proton diffusion extracellular to periplasm | H+ [extracellular space] ⇌ H+ [periplasm] | several | - | - | -
IDON_Ltex: L-Idonate diffusion extracellular to periplasm | L-Idonate [extracellular space] ⇌ L-Idonate [periplasm] | several | - | - | -
IDONt2rpp: L-idonate transport via proton symport, reversible, periplasmatic | H+ [periplasm] + L-Idonate [periplasm] ⇌ H+ [cytosol] + L-Idonate [cytosol] | several | 3.6.3 | - | -
ILE_Ltex: L-isoleucine diffusion extracellular to periplasm | L-isoleucine [extracellular space] ⇌ L-isoleucine [periplasm] | several | - | - | -
ILEabcpp: L-isoleucine transport via ABC system, periplasmatic | ATP [cytosol] + H2O [cytosol] + L-isoleucine [periplasm] → ADP [cytosol] + H+ [cytosol] + L-isoleucine [cytosol] + phosphate [cytosol] | several | - | - | -
ILEt2rpp: L-isoleucine reversible transport via proton symport, periplasmatic | H+ [periplasm] + L-isoleucine [periplasm] ⇌ H+ [cytosol] + L-isoleucine [cytosol] | several | - | - | -
INDOLEtex: Indole diffusion extracellular to periplasm | Indole [extracellular space] ⇌ Indole [periplasm] | several | - | - | -
INDOLEt2rpp: Indole transport via proton symport, reversible, periplasmatic | H+ [periplasm] + Indole [periplasm] ⇌ H+ [cytosol] + Indole [cytosol] | several | - | - | -
INStex: Inosine diffusion extracellular to periplasm | Inosine [extracellular space] ⇌ Inosine [periplasm] | several | - | - | -
INSt2pp: Inosine Transport in via Proton Symport, Reversible, periplasmatic | H+ [periplasm] + Inosine [periplasm] ⇌ H+ [cytosol] + Inosine [cytosol] | several | - | - | -
ISETACtex: Isethionic acid diffusion extracellular to periplasm | Isethionic acid [extracellular space] ⇌ Isethionic acid [periplasm] | several | - | - | -
ISETACabcpp: isethionate transport via ABC system, periplasmatic | ATP [cytosol] + H2O [cytosol] + Isethionic acid [periplasm] → ADP [cytosol] + H+ [cytosol] + Isethionic acid [cytosol] + phosphate [cytosol] | several | - | - | -
Ktex: potassium diffusion extracellular to periplasm | potassium [extracellular space] ⇌ potassium [periplasm] | several | - | - | -
Kt1rpp: potassium transport via uniport reversible (facilitated diffusion), periplasmatic | potassium [periplasm] ⇌ potassium [cytosol] | several | - | - | -
Kt3pp: potassium proton antiporter irreversible, periplasmatic | H+ [periplasm] + potassium [cytosol] → H+ [cytosol] + potassium [periplasm] | several | - | - | -
LAC_Dtex: D-lactate diffusion extracellular to periplasm | D-lactate [extracellular space] ⇌ D-lactate [periplasm] | several | - | - | -
D_LACt2pp: D-Lactate Transport via Proton Symport, periplasmatic | H+ [periplasm] + D-lactate [periplasm] ⇌ H+ [cytosol] + D-lactate [cytosol] | several | - | - | -
LAC_Ltex: L-lactate diffusion extracellular to periplasm | L-lactate [extracellular space] ⇌ L-lactate [periplasm] | several | - | - | -
L_LACt2rpp: L-Lactate Reversible Transport via Proton Symport, periplasmatic | H+ [periplasm] + L-lactate [periplasm] ⇌ H+ [cytosol] + L-lactate [cytosol] | several | - | - | -
LCYSTtex: L-cysteate(1-) diffusion extracellular to periplasm | L-cysteate(1-) [extracellular space] ⇌ L-cysteate(1-) [periplasm] | several | - | - | -
LCYSTabcpp: L-cysteate transport via ABC system, periplasmatic | L-cysteate(1-) [periplasm] + ATP [cytosol] + H2O [cytosol] → L-cysteate(1-) [cytosol] + ADP [cytosol] + H+ [cytosol] + phosphate [cytosol] | several | - | - | -
LEU_Ltex: L-leucine diffusion extracellular to periplasm | L-leucine [extracellular space] ⇌ L-leucine [periplasm] | several | - | - | -
LEUabcpp: L-leucine transport via ABC system, periplasmatic | ATP [cytosol] + H2O [cytosol] + L-leucine [periplasm] → ADP [cytosol] + H+ [cytosol] + L-leucine [cytosol] + phosphate [cytosol] | several | - | - | -
LEUt2rpp: L-leucine reversible transport via proton symport, periplasmatic | H+ [periplasm] + L-leucine [periplasm] ⇌ H+ [cytosol] + L-leucine [cytosol] | several | - | - | -
LKYNRtex: L-kynurenine diffusion extracellular to periplasm | L-kynurenine [extracellular space] ⇌ L-kynurenine [periplasm] | several | - | - | -
LKYNRt2rpp: L-kynurenine transport in via proton symport reversible, periplasmatic | L-kynurenine [periplasm] + H+ [periplasm] ⇌ L-kynurenine [cytosol] + H+ [cytosol] | several | - | - | -
LYS_Ltex: L-lysine diffusion extracellular to periplasm | L-lysine [extracellular space] ⇌ L-lysine [periplasm] | several | - | - | -
LYSabcpp: L-lysine transport via ABC system, periplasmatic | ATP [cytosol] + H2O [cytosol] + L-lysine [periplasm] → ADP [cytosol] + H+ [cytosol] + L-lysine [cytosol] + phosphate [cytosol] | several | 3.6.3.21 | - | -
LYSt2rpp: L-lysine reversible transport via proton symport, periplasmatic | H+ [periplasm] + L-lysine [periplasm] ⇌ H+ [cytosol] + L-lysine [cytosol] | several | - | - | -
LYSt3pp: L-lysine transport out via proton antiport (cytoplasm to extracellular), periplasmatic | H+ [periplasm] + L-lysine [cytosol] → H+ [cytosol] + L-lysine [periplasm] | several | - | - | -
MALTHXtex: Maltohexaose diffusion extracellular to periplasm | Maltohexaose [extracellular space] ⇌ Maltohexaose [periplasm] | several | - | - | -
MALTHXabcpp: maltohexaose transport via ABC system, periplasmatic | ATP [cytosol] + H2O [cytosol] + Maltohexaose [periplasm] → ADP [cytosol] + H+ [cytosol] + Maltohexaose [cytosol] + phosphate [cytosol] | several | - | - | -
MALTTRtex: maltotriose diffusion extracellular to periplasm | maltotriose [extracellular space] ⇌ maltotriose [periplasm] | several | - | - | -
MALTTRabcpp: Maltotriose transport via ABC system, periplasmatic | ATP [cytosol] + H2O [cytosol] + maltotriose [periplasm] → ADP [cytosol] + H+ [cytosol] + maltotriose [cytosol] + phosphate [cytosol] | several | 3.6.3 | - | -
MALTtex: Maltose diffusion extracellular to periplasm | Maltose [extracellular space] ⇌ Maltose [periplasm] | several | - | - | -
MALTabcpp: maltose transport via ABC system, periplasmatic | ATP [cytosol] + H2O [cytosol] + Maltose [periplasm] → ADP [cytosol] + H+ [cytosol] + Maltose [cytosol] + phosphate [cytosol] | several | 3.6.3.19 | - | -
MALTptspp: maltose transport via PEP:Pyr PTS, periplasmatic | Maltose [periplasm] + Phosphoenolpyruvate [cytosol] → Maltose 6-phosphate [cytosol] + Pyruvate [cytosol] | several | - | - | -
MAL_Ltex: (S)-malate(2-) diffusion extracellular to periplasm | L-malate [extracellular space] ⇌ L-malate [periplasm] | several | - | - | -
MALNAtpp: na1[c]/malate symporter, periplasmatic | L-malate [periplasm] + Sodium [periplasm] ⇌ L-malate [cytosol] + Sodium [cytosol] | several | - | - | -
MALt2pp: L malate transport in via proton symport, periplasmatic | H+ [periplasm] + L-malate [periplasm] → H+ [cytosol] + L-malate [cytosol] | several | - | - | -
MAN6Ptex: D-Mannose 6-phosphate diffusion extracellular to periplasm | D-Mannose 6-phosphate [extracellular space] ⇌ D-Mannose 6-phosphate [periplasm] | several | - | - | -
MAN6Pt6_2pp: Mannose-6-phosphate transport via phosphate antiport, periplasmatic | D-Mannose 6-phosphate [periplasm] + 2 phosphate [cytosol] → D-Mannose 6-phosphate [cytosol] + 2 phosphate [periplasm] | several | - | - | -
MANtex: D-Mannose diffusion extracellular to periplasm | D-Mannose [extracellular space] ⇌ D-Mannose [periplasm] | several | - | - | -
MANabcpp: mannose transport via ABC transporter, periplasmatic | ATP [cytosol] + H2O [cytosol] + D-Mannose [periplasm] → ADP [cytosol] + H+ [cytosol] + D-Mannose [cytosol] + phosphate [cytosol] | several | - | - | -
MANptspp: D-mannose transport via PEP:Pyr PTS, periplasmatic | D-Mannose [periplasm] + Phosphoenolpyruvate [cytosol] → D-Mannose 6-phosphate [cytosol] + Pyruvate [cytosol] | several | - | - | -
MELIBtex: Melibiose diffusion extracellular to periplasm | Melibiose [extracellular space] ⇌ Melibiose [periplasm] | several | - | - | -
MELIBt2rpp: Melibiose transport in via symport, reversible, periplasmatic | H+ [periplasm] + Melibiose [periplasm] ⇌ H+ [cytosol] + Melibiose [cytosol] | several | - | - | -
METALAtex: L-methionyl-L-alanine diffusion extracellular to periplasm | L-methionyl-L-alanine [extracellular space] ⇌ L-methionyl-L-alanine [periplasm] | several | - | - | -
METALAabcpp: L-methionyl-L-alanine transport via ABC system, periplasmatic | ATP [cytosol] + H2O [cytosol] + L-methionyl-L-alanine [periplasm] → ADP [cytosol] + H+ [cytosol] + L-methionyl-L-alanine [cytosol] + phosphate [cytosol] | several | - | - | -
METSOX_R_Ltex: L-methionine-R-sulfoxide diffusion extracellular to periplasm | L-methionine-R-sulfoxide [extracellular space] ⇌ L-methionine-R-sulfoxide [periplasm] | several | - | - | -
METSOX2abcpp: L-methionine R-oxide transport via ABC system, periplasmatic | ATP [cytosol] + H2O [cytosol] + L-methionine-R-sulfoxide [periplasm] → ADP [cytosol] + H+ [cytosol] + L-methionine-R-sulfoxide [cytosol] + phosphate [cytosol] | several | - | - | -
METSOX_S_Ltex: L-Methionine Sulfoxide diffusion extracellular to periplasm | L-Methionine Sulfoxide [extracellular space] ⇌ L-Methionine Sulfoxide [periplasm] | several | - | - | -
METSOX1abcpp: L-methionine S-oxide transport via ABC system, periplasmatic | ATP [cytosol] + H2O [cytosol] + L-Methionine Sulfoxide [periplasm] → ADP [cytosol] + H+ [cytosol] + L-Methionine Sulfoxide [cytosol] + phosphate [cytosol] | several | - | - | -
MET_Dtex: D-Methionine diffusion extracellular to periplasm | D-Methionine [extracellular space] ⇌ D-Methionine [periplasm] | several | - | - | -
METDabcpp: D-methionine transport via ABC system, periplasmatic | ATP [cytosol] + H2O [cytosol] + D-Methionine [periplasm] → ADP [cytosol] + H+ [cytosol] + D-Methionine [cytosol] + phosphate [cytosol] | several | - | - | -
MET_Ltex: L-methionine diffusion extracellular to periplasm | L-methionine [extracellular space] ⇌ L-methionine [periplasm] | several | - | - | -
METabcpp: L-methionine transport via ABC system, periplasmatic | ATP [cytosol] + H2O [cytosol] + L-methionine [periplasm] → ADP [cytosol] + H+ [cytosol] + L-methionine [cytosol] + phosphate [cytosol] | several | - | - | -
MG2tex: magnesium diffusion extracellular to periplasm | magnesium [extracellular space] ⇌ magnesium [periplasm] | several | - | - | -
MG2abcpp: magnesium transport via ABC system, periplasmatic | ATP [cytosol] + H2O [cytosol] + magnesium [periplasm] → ADP [cytosol] + H+ [cytosol] + magnesium [cytosol] + phosphate [cytosol] | several | - | - | -
MGt5pp: magnesium transport in/out via permease (no H+), periplasmatic | magnesium [cytosol] ⇌ magnesium [periplasm] | several | - | - | -
MN2tex: Mn2+ diffusion extracellular to periplasm | Mn2+ [extracellular space] ⇌ Mn2+ [periplasm] | several | - | - | -
MNabcpp: manganese transport via ABC system, periplasmatic | ATP [cytosol] + H2O [cytosol] + Mn2+ [periplasm] → ADP [cytosol] + H+ [cytosol] + Mn2+ [cytosol] + phosphate [cytosol] | several | - | - | -
MNt2pp: manganese transport in via proton symport, periplasmatic | H+ [periplasm] + Mn2+ [periplasm] → H+ [cytosol] + Mn2+ [cytosol] | several | - | - | -
MNLtex: D-Mannitol diffusion extracellular to periplasm | D-Mannitol [extracellular space] ⇌ D-Mannitol [periplasm] | several | - | - | -
MNLptspp: mannitol transport via PEP:Pyr PTS, periplasmatic | D-Mannitol [periplasm] + Phosphoenolpyruvate [cytosol] → D-Mannitol 1-phosphate [cytosol] + Pyruvate [cytosol] | several | - | - | -
MOPStex: 3-(n-Morpholino)Propanesulfonic Acid diffusion extracellular to periplasm | 3-(n-Morpholino)Propanesulfonic Acid [extracellular space] ⇌ 3-(n-Morpholino)Propanesulfonic Acid [periplasm] | several | - | - | -
MOPSabcpp: MOPS transport via ABC system, periplasmatic | ATP [cytosol] + H2O [cytosol] + 3-(n-Morpholino)Propanesulfonic Acid [periplasm] → ADP [cytosol] + H+ [cytosol] + 3-(n-Morpholino)Propanesulfonic Acid [cytosol] + phosphate [cytosol] | several | - | - | -
MSO3tex: methanesulfonate diffusion extracellular to periplasm | methanesulfonate [extracellular space] ⇌ methanesulfonate [periplasm] | several | - | - | -
MSO3abcpp: methanesulfonate transport via ABC system (periplasm), periplasmatic | ATP [cytosol] + H2O [cytosol] + methanesulfonate [periplasm] → ADP [cytosol] + H+ [cytosol] + methanesulfonate [cytosol] + phosphate [cytosol] | several | - | - | -
NA1tex: Sodium diffusion extracellular to periplasm | Sodium [extracellular space] ⇌ Sodium [periplasm] | several | - | - | -
NACtex: Nicotinate diffusion extracellular to periplasm | Nicotinate [extracellular space] ⇌ Nicotinate [periplasm] | several | - | - | -
NAt3pp: sodium transport out via proton antiport, periplasmatic | H+ [periplasm] + Sodium [cytosol] → H+ [cytosol] + Sodium [periplasm] | several | - | - | -
NCAMtex: Nicotinamide diffusion extracellular to periplasm | Nicotinamide [extracellular space] ⇌ Nicotinamide [periplasm] | several | - | - | -
NH4tbpp: Transport of Ammonium ion, periplasmatic | Ammonium [periplasm] ⇌ Ammonium [cytosol] | several | - | - | -
NH4tex: Ammonium diffusion extracellular to periplasm | Ammonium [extracellular space] ⇌ Ammonium [periplasm] | several | - | - | -
NMNtex: NMN diffusion extracellular to periplasm | NMN [extracellular space] ⇌ NMN [periplasm] | several | - | - | -
NMNPpp: NMN permease, periplasmatic | NMN [periplasm] → NMN [cytosol] | several | - | - | -
NO2tex: Nitrite diffusion extracellular to periplasm | Nitrite [extracellular space] ⇌ Nitrite [periplasm] | several | - | - | -
NO2t2pp: nitrite transport in via proton symport, irreversible, periplasmatic | H+ [periplasm] + Nitrite [periplasm] → H+ [cytosol] + Nitrite [cytosol] | several | - | - | -
NO3tex: Nitrate diffusion extracellular to periplasm | Nitrate [extracellular space] ⇌ Nitrate [periplasm] | several | - | - | -
NO3t2pp: nitrate transport in via proton symport, periplasmatic | H+ [periplasm] + Nitrate [periplasm] → H+ [cytosol] + Nitrate [cytosol] | several | - | - | -
O2tex: O2 diffusion extracellular to periplasm | O2 [extracellular space] ⇌ O2 [periplasm] | several | - | - | -
O2tpp: O2 Transport (Diffusion), periplasmatic | O2 [periplasm] ⇌ O2 [cytosol] | several | - | - | -
OCDCAtex: octadecanoate (n-C18:0) diffusion extracellular to periplasm | octadecanoate (n-C18:0) [extracellular space] ⇌ octadecanoate (n-C18:0) [periplasm] | several | - | - | -
OCDCAt2pp: Octadecanoate transport via proton symport, periplasmatic | H+ [periplasm] + octadecanoate (n-C18:0) [periplasm] → H+ [cytosol] + octadecanoate (n-C18:0) [cytosol] | several | - | - | -
PBtex: Lead diffusion extracellular to periplasm | Lead [extracellular space] ⇌ Lead [periplasm] | several | - | - | -
PBtpp: Lead (Pb+2) ABC transporter, periplasmatic | ATP [cytosol] + H2O [cytosol] + Lead [cytosol] → ADP [cytosol] + H+ [cytosol] + Lead [periplasm] + phosphate [cytosol] | several | - | - | -
PHE_Ltex: L-phenylalanine diffusion extracellular to periplasm | L-phenylalanine [extracellular space] ⇌ L-phenylalanine [periplasm] | several | - | - | -
PHEt2rpp: L-phenylalanine reversible transport via proton symport, periplasmatic | H+ [periplasm] + L-phenylalanine [periplasm] ⇌ H+ [cytosol] + L-phenylalanine [cytosol] | several | - | - | -
PIabcpp: phosphate transport via ABC system, periplasmatic | ATP [cytosol] + H2O [cytosol] + phosphate [periplasm] → ADP [cytosol] + H+ [cytosol] + 2 phosphate [cytosol] | several | - | - | -
PIt6bipp: PIt6b irreversible, periplasmatic | H+ [periplasm] + phosphate [periplasm] → H+ [cytosol] + phosphate [cytosol] | several | - | - | -
PIt7irpp: PIt7ir, periplasmatic | 3 Sodium [periplasm] + phosphate [periplasm] → 3 Sodium [cytosol] + phosphate [cytosol] | several | - | - | -
PItex: hydrogenphosphate diffusion extracellular to periplasm | phosphate [extracellular space] ⇌ phosphate [periplasm] | several | - | - | -
PNTO_Rtex: (R)-Pantothenate diffusion extracellular to periplasm | (R)-Pantothenate [extracellular space] ⇌ (R)-Pantothenate [periplasm] | several | - | - | -
PNTOt4pp: Pantothenate sodium symporter, periplasmatic | Sodium [periplasm] + (R)-Pantothenate [periplasm] → Sodium [cytosol] + (R)-Pantothenate [cytosol] | several | - | - | -
PPAtex: propionate diffusion extracellular to periplasm | Propionate [extracellular space] ⇌ Propionate [periplasm] | several | - | - | -
PPAt2ipp: propionate transport in via proton symport irreversible, periplasmatic | H+ [periplasm] + Propionate [periplasm] → H+ [cytosol] + Propionate [cytosol] | several | - | - | -
PPAt2rpp: Propionate transport via proton symport reversible, periplasmatic | H+ [cytosol] + Propionate [cytosol] ⇌ H+ [periplasm] + Propionate [periplasm] | several | - | - | -
PPItepp: Diphosphate exporter, periplasmatic | Diphosphate [cytosol] → Diphosphate [periplasm] | several | - | - | -
PPItex: Diphosphate diffusion extracellular to periplasm | Diphosphate [extracellular space] ⇌ Diphosphate [periplasm] | several | - | - | -
PPPNtex: Phenylpropanoate diffusion extracellular to periplasm | Phenylpropanoate [extracellular space] ⇌ Phenylpropanoate [periplasm] | several | - | - | -
PPPNt2rpp: 3-phenylpropionate transport via proton symport, reversible, periplasmatic | H+ [periplasm] + Phenylpropanoate [periplasm] ⇌ H+ [cytosol] + Phenylpropanoate [cytosol] | several | - | - | -
PRO_Ltex: L-proline diffusion extracellular to periplasm | L-proline [extracellular space] ⇌ L-proline [periplasm] | several | - | - | -
PROPAT4tepp: Transport of Proline via Pat4, periplasmatic | L-proline [periplasm] ⇌ L-proline [cytosol] | several | - | - | -
PROabcpp: L-proline transport via ABC system, periplasmatic | ATP [cytosol] + H2O [cytosol] + L-proline [periplasm] → ADP [cytosol] + H+ [cytosol] + phosphate [cytosol] + L-proline [cytosol] | several | - | - | -
PROt2pp: L proline transport in via proton symport, periplasmatic | H+ [periplasm] + L-proline [periplasm] → H+ [cytosol] + L-proline [cytosol] | several | - | - | -
PROt4pp: Na+/Proline-L Symporter, periplasmatic | Sodium [periplasm] + L-proline [periplasm] → Sodium [cytosol] + L-proline [cytosol] | several | - | - | -
PTRCtex: Putrescine diffusion extracellular to periplasm | Putrescine [extracellular space] ⇌ Putrescine [periplasm] | several | - | - | -
PTRCabcpp: Putrescine-ABC transport, periplasmatic | ATP [cytosol] + H2O [cytosol] + Putrescine [periplasm] → ADP [cytosol] + H+ [cytosol] + phosphate [cytosol] + Putrescine [cytosol] | several | 3.6.3.31 | - | -
PTRCt2pp: putrescine transport in via proton symport, periplasmatic | H+ [periplasm] + Putrescine [periplasm] → H+ [cytosol] + Putrescine [cytosol] | several | - | - | -
PYDAMtex: Pyridoxamine diffusion extracellular to periplasm | Pyridoxamine [extracellular space] ⇌ Pyridoxamine [periplasm] | several | - | - | -
PYDAMabcpp: Pyridoxamine transport via ECF transporter, periplasmatic | ATP [cytosol] + H2O [cytosol] + Pyridoxamine [periplasm] → ADP [cytosol] + H+ [cytosol] + phosphate [cytosol] + Pyridoxamine [cytosol] | several | - | - | -
PYDXNtex: Pyridoxine diffusion extracellular to periplasm | Pyridoxine [extracellular space] ⇌ Pyridoxine [periplasm] | several | - | - | -
PYDXNabcpp: Pyridoxine transport via ECF transporter, periplasmatic | ATP [cytosol] + H2O [cytosol] + Pyridoxine [periplasm] → ADP [cytosol] + H+ [cytosol] + phosphate [cytosol] + Pyridoxine [cytosol] | several | - | - | -
PYDXtex: Pyridoxal diffusion extracellular to periplasm | Pyridoxal [extracellular space] ⇌ Pyridoxal [periplasm] | several | - | - | -
PYDXabcpp: Pyridoxal transport via ECF transporter, periplasmatic | ATP [cytosol] + H2O [cytosol] + Pyridoxal [periplasm] → ADP [cytosol] + H+ [cytosol] + phosphate [cytosol] + Pyridoxal [cytosol] | several | - | - | -
PYRtex: pyruvate diffusion extracellular to periplasm | Pyruvate [extracellular space] ⇌ Pyruvate [periplasm] | several | - | - | -
RIB_Dtex: D-ribose diffusion extracellular to periplasm | D-ribose [extracellular space] ⇌ D-ribose [periplasm] | several | - | - | -
RIBabcpp: D-ribose transport via ABC system, periplasmatic | ATP [cytosol] + H2O [cytosol] + D-ribose [periplasm] → ADP [cytosol] + H+ [cytosol] + phosphate [cytosol] + D-ribose [cytosol] | several | 3.6.3.17 | - | -
RIBABCtepp: D-ribose transport out via ABC system, periplasmatic | ATP [cytosol] + H2O [cytosol] + D-ribose [cytosol] → ADP [cytosol] + H+ [cytosol] + phosphate [cytosol] + D-ribose [periplasm] | several | - | - | -
RMNtex: L-Rhamnose diffusion extracellular to periplasm | L-Rhamnose [extracellular space] ⇌ L-Rhamnose [periplasm] | several | - | - | -
RMNt2pp: L-rhamnose transport via proton symport, periplasmatic | H+ [periplasm] + L-Rhamnose [periplasm] ⇌ H+ [cytosol] + L-Rhamnose [cytosol] | several | - | - | -
SALCNtex: Salicin diffusion extracellular to periplasm | Salicin [extracellular space] ⇌ Salicin [periplasm] | several | - | - | -
SALCptspp: salicin transport via PEP:Pyr PTS, periplasmatic | Phosphoenolpyruvate [cytosol] + Salicin [periplasm] → Pyruvate [cytosol] + Salicin 6-phosphate [cytosol] | several | - | - | -
SBT_Dtex: D-glucitol diffusion extracellular to periplasm | D-glucitol [extracellular space] ⇌ D-glucitol [periplasm] | several | - | - | -
SBTptspp: D sorbitol transport via PEPPyr PTS, periplasmatic | Phosphoenolpyruvate [cytosol] + D-glucitol [periplasm] → Pyruvate [cytosol] + D-Sorbitol 6-phosphate [cytosol] | several | - | - | -
SER_Dtex: D-serine diffusion extracellular to periplasm | D-serine [extracellular space] ⇌ D-serine [periplasm] | several | - | - | -
DSERt2rpp: d_Serine transport via proton symport, periplasmatic | H+ [periplasm] + D-serine [periplasm] ⇌ H+ [cytosol] + D-serine [cytosol] | several | - | - | -
SER_Ltex: L-serine diffusion extracellular to periplasm | L-serine [extracellular space] ⇌ L-serine [periplasm] | several | - | - | -
SERt2rpp: L-serine reversible transport via proton symport, periplasmatic | H+ [periplasm] + L-serine [periplasm] ⇌ H+ [cytosol] + L-serine [cytosol] | several | - | - | -
SHEMEtex: Siroheme diffusion extracellular to periplasm | Siroheme [extracellular space] ⇌ Siroheme [periplasm] | several | - | - | -
SHEMEabcpp: Siroheme transport via ABC system, periplasmatic | ATP [cytosol] + H2O [cytosol] + Siroheme [periplasm] → ADP [cytosol] + H+ [cytosol] + phosphate [cytosol] + Siroheme [cytosol] | several | - | - | -
SO4tex: sulfate diffusion extracellular to periplasm | sulfate [extracellular space] ⇌ sulfate [periplasm] | several | - | - | -
SO4t2pp: sulfate transport in via proton symport, periplasmatic | H+ [periplasm] + sulfate [periplasm] ⇌ H+ [cytosol] + sulfate [cytosol] | several | - | - | -
SULabcpp: sulfate transport via ABC system, periplasmatic | ATP [cytosol] + H2O [cytosol] + sulfate [periplasm] → ADP [cytosol] + H+ [cytosol] + phosphate [cytosol] + sulfate [cytosol] | several | 3.6.3.25 | - | -
SPMDtex: Spermidine diffusion extracellular to periplasm | Spermidine [extracellular space] ⇌ Spermidine [periplasm] | several | - | - | -
SPMDabcpp: spermidine transport via ABC system, periplasmatic | ATP [cytosol] + H2O [cytosol] + Spermidine [periplasm] → ADP [cytosol] + H+ [cytosol] + phosphate [cytosol] + Spermidine [cytosol] | several | 3.6.3.31 | - | -
SRTNt2pp: Dopamine transport out via proton symport, periplasmatic | H+ [cytosol] + Serotonin [cytosol] → H+ [periplasm] + Serotonin [periplasm] | several | - | - | -
SRTNtex: serotonin(1+) diffusion extracellular to periplasm | Serotonin [extracellular space] ⇌ Serotonin [periplasm] | several | - | - | -
SUCRtex: Sucrose diffusion extracellular to periplasm | Sucrose [extracellular space] ⇌ Sucrose [periplasm] | several | - | - | -
SUCptspp: sucrose transport via PEP:Pyr PTS, periplasmatic | Phosphoenolpyruvate [cytosol] + Sucrose [periplasm] → Pyruvate [cytosol] + Sucrose 6-phosphate [cytosol] | several | - | - | -
SULFACtex: sulfoacetate diffusion extracellular to periplasm | sulfoacetate [extracellular space] ⇌ sulfoacetate [periplasm] | several | - | - | -
SULFACabcpp: sulfoacetate transport via ABC system, periplasmatic | ATP [cytosol] + H2O [cytosol] + sulfoacetate [periplasm] → ADP [cytosol] + H+ [cytosol] + phosphate [cytosol] + sulfoacetate [cytosol] | several | - | - | -
TAURtex: Taurine diffusion extracellular to periplasm | Taurine [extracellular space] ⇌ Taurine [periplasm] | several | - | - | -
TAURabcpp: taurine transport via ABC system, periplasmatic | ATP [cytosol] + H2O [cytosol] + Taurine [periplasm] → ADP [cytosol] + H+ [cytosol] + phosphate [cytosol] + Taurine [cytosol] | several | 3.6.3.36 | - | -
THMtex: Thiamin diffusion extracellular to periplasm | Thiamin [extracellular space] ⇌ Thiamin [periplasm] | several | - | - | -
THMabcpp: thiamine transport via ABC system, periplasmatic | ATP [cytosol] + H2O [cytosol] + Thiamin [periplasm] → ADP [cytosol] + H+ [cytosol] + phosphate [cytosol] + Thiamin [cytosol] | several | - | - | -
THR_Ltex: L-threonine diffusion extracellular to periplasm | L-threonine [extracellular space] ⇌ L-threonine [periplasm] | several | - | - | -
THRt2rpp: L-threonine reversible transport via proton symport, periplasmatic | H+ [periplasm] + L-threonine [periplasm] ⇌ H+ [cytosol] + L-threonine [cytosol] | several | - | - | -
THYMDtex: Thymidine diffusion extracellular to periplasm | Thymidine [extracellular space] ⇌ Thymidine [periplasm] | several | - | - | -
THMDt2rpp: Thymidine Transport in via Proton Symport Reversible, periplasmatic | H+ [periplasm] + Thymidine [periplasm] ⇌ H+ [cytosol] + Thymidine [cytosol] | several | - | - | -
TREtex: Trehalose diffusion extracellular to periplasm | Trehalose [extracellular space] ⇌ Trehalose [periplasm] | several | - | - | -
TREptspp: trehalose transport via PEP:Pyr PTS, periplasmatic | Phosphoenolpyruvate [cytosol] + Trehalose [periplasm] → Pyruvate [cytosol] + alpha,alpha-Trehalose 6-phosphate [cytosol] | several | 2.7.1.69 | - | -
TRP_Ltex: L-tryptophan diffusion extracellular to periplasm | L-tryptophan [extracellular space] ⇌ L-tryptophan [periplasm] | several | - | - | -
TRPt2rpp: L-tryptophan reversible transport via proton symport, periplasmatic | H+ [periplasm] + L-tryptophan [periplasm] ⇌ H+ [cytosol] + L-tryptophan [cytosol] | several | - | - | -
TRYPTAt2pp: Tryptamine transport out via proton symport, periplasmatic | H+ [cytosol] + Tryptamine [cytosol] → H+ [periplasm] + Tryptamine [periplasm] | several | - | - | -
TRYPTAtex: Tryptamine diffusion extracellular to periplasm | Tryptamine [extracellular space] ⇌ Tryptamine [periplasm] | several | - | - | -
TSULtex: thiosulfate(2-) diffusion extracellular to periplasm | thiosulfate(2-) [extracellular space] ⇌ thiosulfate(2-) [periplasm] | several | - | - | -
TSULabcpp: thiosulfate transport via ABC system, periplasmatic | ATP [cytosol] + H2O [cytosol] + thiosulfate(2-) [periplasm] → ADP [cytosol] + H+ [cytosol] + phosphate [cytosol] + thiosulfate(2-) [cytosol] | several | 3.6.3.25 | - | -
TTDCAtex: tetradecanoate (n-C14:0) diffusion extracellular to periplasm | tetradecanoate (n-C14:0) [extracellular space] ⇌ tetradecanoate (n-C14:0) [periplasm] | several | - | - | -
TTDCAt2pp: Tetradecanoate transport via proton symport, periplasmatic | H+ [periplasm] + tetradecanoate (n-C14:0) [periplasm] → H+ [cytosol] + tetradecanoate (n-C14:0) [cytosol] | several | - | - | -
TYR_Ltex: L-tyrosine diffusion extracellular to periplasm | L-tyrosine [extracellular space] ⇌ L-tyrosine [periplasm] | several | - | - | -
TYRt2rpp: L-tyrosine reversible transport via proton symport, periplasmatic | H+ [periplasm] + L-tyrosine [periplasm] ⇌ H+ [cytosol] + L-tyrosine [cytosol] | several | - | - | -
URAtex: uracil diffusion extracellular to periplasm | uracil [extracellular space] ⇌ uracil [periplasm] | several | - | - | -
URAt2pp: uracil transport in via proton symport, periplasmatic | H+ [periplasm] + uracil [periplasm] → H+ [cytosol] + uracil [cytosol] | several | - | - | -
URItex: Uridine diffusion extracellular to periplasm | Uridine [extracellular space] ⇌ Uridine [periplasm] | several | - | - | -
URIt2rpp: Uridine Transport in via Proton Symport Reversible, periplasmatic | H+ [periplasm] + Uridine [periplasm] ⇌ H+ [cytosol] + Uridine [cytosol] | several | - | - | -
VAL_Ltex: L-valine diffusion extracellular to periplasm | L-valine [extracellular space] ⇌ L-valine [periplasm] | several | - | - | -
VALabcpp: L-valine transport via ABC system, periplasmatic | ATP [cytosol] + H2O [cytosol] + L-valine [periplasm] → ADP [cytosol] + H+ [cytosol] + phosphate [cytosol] + L-valine [cytosol] | several | - | - | -
VALt2rpp: L-valine reversible transport via proton symport, periplasmatic | H+ [periplasm] + L-valine [periplasm] ⇌ H+ [cytosol] + L-valine [cytosol] | several | - | - | -
XANtex: Xanthine diffusion extracellular to periplasm | Xanthine [extracellular space] ⇌ Xanthine [periplasm] | several | - | - | -
XANt2pp: xanthine transport in via proton symport, periplasmatic | H+ [periplasm] + Xanthine [periplasm] → H+ [cytosol] + Xanthine [cytosol] | several | - | - | -
XTSNtex: xanthosine diffusion extracellular to periplasm | xanthosine [extracellular space] ⇌ xanthosine [periplasm] | several | - | - | -
XTSNt2rpp: Xanthosine transport via proton symport (periplasm), periplasmatic | H+ [periplasm] + xanthosine [periplasm] ⇌ H+ [cytosol] + xanthosine [cytosol] | several | - | - | -
XYL_Dtex: aldehydo-D-xylose diffusion extracellular to periplasm | aldehydo-D-xylose [extracellular space] ⇌ aldehydo-D-xylose [periplasm] | several | - | - | -
XYLabcpp: D-xylose transport via ABC system, periplasmatic | ATP [cytosol] + H2O [cytosol] + aldehydo-D-xylose [periplasm] → ADP [cytosol] + H+ [cytosol] + phosphate [cytosol] + aldehydo-D-xylose [cytosol] | several | - | - | -
XYLtpp: D-Xylose Reversible Transport, periplasmatic | aldehydo-D-xylose [periplasm] ⇌ aldehydo-D-xylose [cytosol] | several | - | - | -
ZN2tex: Zinc diffusion extracellular to periplasm | Zinc [extracellular space] ⇌ Zinc [periplasm] | several | - | - | -
ZNabcpp: zinc transport via ABC system, periplasmatic | ATP [cytosol] + H2O [cytosol] + Zinc [periplasm] → ADP [cytosol] + H+ [cytosol] + phosphate [cytosol] + Zinc [cytosol] | several | 3.6.3.5 | - | -